Glutamate metabolism in an organism or community that the file does not name
Subsystem of SRR9219980.asm1 (Gibbons-Lab/2021_microbiome_course_data), a genome-scale metabolic model of an organism or community that the file does not name. It holds 7 reactions and 18 genes.
The model file names no subsystems; reactions are grouped by the subsystem or pathway that their identifiers have in BiGG, VMH, KEGG or MetaCyc, so a group may be only a fragment of its pathway.

1. Glutaminase, EC 1.4.1.13, 1.4.7.1, 3.5.1.2, 3.5.1.38, 4.3.3.6, 6.3.4.2, 6.3.5.2, 6.3.5.4, 6.3.5.5
   L-Glutamine + H2O → L-Glutamate + Ammonium  (periplasm)
   Genes: k141_239_7

2. UDP N acetylglucosamine diphosphorylase, EC 2.7.7.23
   N-Acetyl-D-glucosamine 1-phosphate + H+ + UTP ⇌ Diphosphate + UDP-N-acetyl-D-galactosamine  (cytosol)
   Genes: k141_164_73

3. Glutamine synthetase, EC 6.3.1.2
   ATP + L-Glutamate + Ammonium → ADP + L-Glutamine + H+ + Phosphate  (cytosol)
   Genes: k141_99_16

4. Glutaminase, EC 1.4.1.13, 1.4.7.1, 3.5.1.2, 3.5.1.38, 4.3.3.6, 6.3.4.2, 6.3.5.2, 6.3.5.4, 6.3.5.5
   L-Glutamine + H2O → L-Glutamate + Ammonium  (cytosol)
   Genes: k141_164_21 or k141_164_22 or k141_177_95 or k141_239_7 or k141_35_9 or k141_75_10 or k141_81_15 or (k141_151_1 and k141_151_2)

5. Glutamate dehydrogenase (NADP), EC 1.4.1.13, 1.4.1.3, 1.4.1.4
   L-Glutamate + H2O + Nicotinamide adenine dinucleotide phosphate ⇌ 2-Oxoglutarate + H+ + Nicotinamide adenine dinucleotide phosphate - reduced + Ammonium  (cytosol)
   Genes: k141_81_15 and k141_99_18

6. Glutamate synthase  NADH2, EC 1.4.1.14
   2-Oxoglutarate + L-Glutamine + H+ + Nicotinamide adenine dinucleotide - reduced → 2 L-Glutamate + Nicotinamide adenine dinucleotide  (cytosol)
   Genes: k141_241_36 or k141_81_15 or k141_99_18 or (k141_99_18 and k141_99_19) or (k141_226_103 and k141_250_3 and k141_99_18)

7. Glutamate synthase (NADPH), EC 1.4.1.13
   2-Oxoglutarate + L-Glutamine + H+ + Nicotinamide adenine dinucleotide phosphate - reduced → 2 L-Glutamate + Nicotinamide adenine dinucleotide phosphate  (cytosol)
   Genes: k141_241_36 or k141_60_4 or k141_81_15 or k141_99_18 or (k141_152_2 and k141_99_18) or (k141_81_15 and k141_99_18) or (k141_99_18 and k141_99_19)